Folate metabolism in Streptococcus pneumoniae GA40028
Subsystem of AGORA2 Streptococcus pneumoniae GA40028, a genome-scale metabolic model of Streptococcus pneumoniae GA40028, version 2.01. It holds 22 reactions and 17 genes.

1. 4-amino-4-deoxychorismate synthase (ADCS), EC 2.6.1.85
   chorismate + L-glutamine => 4-amino-4-deoxychorismate + L-glutamate  (cytosol)
   Genes: 760803.3.1645_21.peg or 760803.3.559_22.peg

2. 4-aminobenzoate synthase (ADCL), EC 4.1.3.38
   4-amino-4-deoxychorismate => 4-Aminobenzoate + proton + Pyruvate  (cytosol)
   Genes: 760803.3.559_22.peg

3. dihydropteroate synthase (DHPS), EC 2.5.1.15
   2-Amino-4-hydroxy-6-hydroxymethyl-7,8-dihydropteridine + 4-Aminobenzoate => Dihydropteroate + Water  (cytosol)
   Genes: CN80_RS10845

4. dihydrofolate synthase (DHFS), EC 6.3.2.12
   ATP + Dihydropteroate + L-glutamate => ADP + 7,8-Dihydrofolate + proton + hydrogenphosphate  (cytosol)
   Genes: 760803.3.1513_11_19.peg or 760803.3.175_11_19.peg

5. dihydrofolate reductase (DHFOR2), EC 1.5.1.3
   7,8-Dihydrofolate + Nicotinamide adenine dinucleotide phosphate <=> Folate + Nicotinamide adenine dinucleotide phosphate - reduced  (cytosol)
   Genes: CN80_RS10205

6. Dihydrofolate Reductase (DHFR), EC 1.5.1.3
   7,8-Dihydrofolate + proton + Nicotinamide adenine dinucleotide phosphate - reduced <=> Nicotinamide adenine dinucleotide phosphate + 5,6,7,8-Tetrahydrofolate  (cytosol)
   Genes: 760803.3.1380_12.peg

7. TetrahydrofolateL-glutamate gamma-ligase (ADP-forming) (FPGS_tm), EC 6.3.2.17
   ATP + L-glutamate + 5,6,7,8-Tetrahydrofolate => ADP + proton + hydrogenphosphate + Tetrahydrofolyl-[Glu](2)  (cytosol)
   Genes: 760803.3.1513_11_19.peg or 760803.3.175_11_19.peg

8. Formate-Tetrahydrofolate Ligase (FTHFL), EC 6.3.2.17
   ATP + Formate + 5,6,7,8-Tetrahydrofolate => 10-Formyltetrahydrofolate + ADP + hydrogenphosphate  (cytosol)
   Genes: CN80_RS08030

9. Folylpolyglutamate Synthetase (10Fthf) (FPGS7), EC 6.3.2.17
   10-Formyltetrahydrofolate + ATP + 4 L-glutamate => 10-formyltetrahydrofolate-[Glu](5) + ADP + 3 Water + proton + hydrogenphosphate  (cytosol)
   Genes: (CN80_RS04470 or CN80_RS10850) and (CN80_RS10850 or CN80_RS04470)

10. formyltetrahydrofolate deformylase (FTHFD), EC 3.5.1.10
   10-Formyltetrahydrofolate + Water => Formate + proton + 5,6,7,8-Tetrahydrofolate  (cytosol)

11. Methenyltetrahydrofolate Cyclohydrolase (MTHFC), EC 3.5.4.9
   Water + 5,10-Methenyltetrahydrofolate <=> 10-Formyltetrahydrofolate + proton  (cytosol)
   Genes: CN80_RS08030 or (CN80_RS09730 and CN80_RS09730)

12. dihydropteroate synthase (FOLD3), EC 2.5.1.15
   2-Amino-4-hydroxy-6-hydroxymethyl-7,8-dihydropteridine diphosphate + 4-Aminobenzoate => Dihydropteroate + Diphosphate  (cytosol)
   Genes: 760803.3.1512.peg

13. Meso-diaminopimelate D-dehydrogenase (DAPMDH), EC 1.4.1.16
   meso-2,6-Diaminoheptanedioate + Water + Nicotinamide adenine dinucleotide phosphate <=> proton + L-2-Amino-6-oxopimelate + Nicotinamide adenine dinucleotide phosphate - reduced + Ammonium  (cytosol)
   Genes: 760803.3.1799.peg

14. dihydroneopterin aldolase (DHNPA), EC 4.1.2.25
   Dihydroneopterin => 2-Amino-4-hydroxy-6-hydroxymethyl-7,8-dihydropteridine + glycolaldehyde  (cytosol)
   Genes: 760803.3.1515_7.peg

15. 2-amino-4-hydroxy-6-hydroxymethyldihydropteridine diphosphokinase (HPPK), EC 2.7.6.3
   2-Amino-4-hydroxy-6-hydroxymethyl-7,8-dihydropteridine + ATP => 2-Amino-4-hydroxy-6-hydroxymethyl-7,8-dihydropteridine diphosphate + AMP + proton  (cytosol)
   Genes: 760803.3.1515_7.peg

16. 5-Formethyltetrahydrofolate Cyclo-Ligase (FTHFCL), EC 6.3.3.2
   5-formyltetrahydrofolate(2-) + ATP => ADP + 5,10-Methenyltetrahydrofolate + hydrogenphosphate  (cytosol)
   Genes: CN80_RS13050

17. Methylenetetrahydrofolate Dehydrogenase (NADP) (MTHFD), EC 1.5.1.5
   5,10-Methylenetetrahydrofolate + Nicotinamide adenine dinucleotide phosphate <=> 5,10-Methenyltetrahydrofolate + Nicotinamide adenine dinucleotide phosphate - reduced  (cytosol)
   Genes: CN80_RS09730 and CN80_RS09730

18. methylenetetrahydrofolate reductase NADPH2 (METFR), EC 1.5.1.20
   5-Methyltetrahydrofolate + Nicotinamide adenine dinucleotide phosphate <=> 2 proton + 5,10-Methylenetetrahydrofolate + Nicotinamide adenine dinucleotide phosphate - reduced  (cytosol)
   Genes: CN80_RS06005

19. GTP 7, 8-8, 9-Dihydrolase (r0120), EC 3.5.4.16
   GTP + Water => Formamidopyrimidine nucleoside triphosphate  (cytosol)
   Genes: CN80_RS10855

20. Formamidopyrimidine Nucleoside Triphosphate 7, 8-8, 9-Dihydrolase (r0775), EC 3.5.4.16
   Formamidopyrimidine nucleoside triphosphate + Water => 2,5-Diaminopyrimidine nucleoside triphosphate + Formate + proton  (cytosol)
   Genes: CN80_RS10855

21. GTP 7, 8-8, 9-Dihydrolase (r0777), EC 3.5.4.16
   2,5-Diaminopyrimidine nucleoside triphosphate => 2,5-Diamino-6-(5-triphosphoryl-3,4-trihydroxy-2-oxopentyl)- amino-4-oxopyrimidine  (cytosol)
   Genes: CN80_RS10855

22. 2-Amino-4-Hydroxy-6- (Erythro-1, 2, 3-Trihydroxypropyl) Dihydropteridine Triphosphate 7, 8-8, 9-Dihydrolase (r0708), EC 3.5.4.16
   7,8-dihydroneopterin 3-triphosphate(4-) + Water => 2,5-Diamino-6-(5-triphosphoryl-3,4-trihydroxy-2-oxopentyl)- amino-4-oxopyrimidine  (cytosol)
   Genes: CN80_RS10855